Hyaluronan metabolism in Streptococcus pneumoniae 7286 06
Subsystem of AGORA2 Streptococcus pneumoniae 7286 06, a genome-scale metabolic model of Streptococcus pneumoniae 7286 06, version 2.01. It holds 3 reactions.

- H2O + hyaluronan => D-glucuronate + hyaluronan degradation product 1 in the extracellular space. beta-glucuronidase, hyaluronan degradation (EC 3.2.1.31), no gene assigned.
- H2O + hyaluronan degradation product 1 => N-acetyl-D-glucosamine + hyaluronan biosynthesis, precursor 1 in the extracellular space. beta-N-acetylhexosaminidase, hyaluronan degradation (EC 3.2.1.52), no gene assigned.
- 2 H2O + hyaluronan biosynthesis, precursor 1 => N-acetyl-D-glucosamine + D-glucuronate in the extracellular space. beta-glucuronidase, hyaluronan degradation (EC 3.2.1.31), no gene assigned.